Alternate Carbon and Nitrogen source, Hydroxy proline metabolism in an organism or community that the file does not name
Subsystem of 397 (emmaatlls/git_repository_emma), a genome-scale metabolic model of an organism or community that the file does not name. It holds 3 reactions and 2 genes.
The model file names no subsystems; reactions are grouped by the subsystem or pathway that their identifiers have in BiGG, VMH, KEGG or MetaCyc, so a group may be only a fragment of its pathway.

1. 4 hydroxyproline epimerase
   Trans 4 Hydroxy L proline <-> Cis 4 Hydroxy D proline  (cytosol)
   Genes: NHOLFE_05583

2. Cis 4 hydroxy D proline oxidase
   Cis 4 Hydroxy D proline + 2 Ferricytochrome c C42H52FeN8O6S2 -> 1 pyrroline 4 hydroxy 2 carboxylate + 2 Ferrocytochrome c C42H53FeN8O6S2 + H+  (cytosol)
   Genes: NHOLFE_01112

3. 1 Pyrroline 4 hydroxy 2 carboxylate aminohydrolase  decyclizing
   1 pyrroline 4 hydroxy 2 carboxylate + H2O + H+ -> 2 5 Dioxopentanoate + Ammonium  (cytosol)